Vitamin B2 metabolism in Marvinbryantia formatexigens
Subsystem of Marvinbryantia_formatexigens_I_52_DSM_14469 (TobyL98/RP2_gutFBA), a genome-scale metabolic model of Marvinbryantia formatexigens. It holds 3 reactions and 4 genes.

- ATP + GTP → H+ + AMP + Guanosine 3-diphosphate 5-triphosphate in the cytosol. GTP diphosphokinase (EC 2.7.6.5), encoded by 478749.5.peg.1891 or 478749.5.peg.2443 or 478749.5.peg.992.
- ATP + Riboflavin → H+ + ADP + FMN in the cytosol. riboflavin kinase (EC 2.7.1.26), encoded by 478749.5.peg.4230.
- H+ + ATP + FMN → Diphosphate + FAD in the cytosol. FMN adenylyltransferase (EC 2.7.7.2), encoded by 478749.5.peg.4230.

Genes: 478749.5.peg.4230, 478749.5.peg.1891, 478749.5.peg.2443, 478749.5.peg.992